Selenocompound metabolism in [Clostridium] sp. CAG:307 (metagenomic species pangenome msp_0527)
Subsystem of Gut microbiome atlas model msp_0527, a genome-scale metabolic model of [Clostridium] sp. CAG:307 (metagenomic species pangenome msp_0527). It holds 3 reactions.
The model file names no subsystems; reactions are grouped by the subsystem or pathway that their identifiers have in BiGG, VMH, KEGG or MetaCyc, so a group may be only a fragment of its pathway.

1. Selenomethionine methanethiol-lyase (deaminating) (rxn03263), EC 4.4.1.11
   H2O + Selenomethionine <=> NH3 + 2-Oxobutyrate + Methaneselenol  (cytosol)

2. Selenocystathionine L-homocysteine-lyase (deaminating) (rxn03379), EC 4.4.1.8
   H2O + Selenocystathionine => NH3 + Pyruvate + Selenohomocysteine  (cytosol)

3. Hydrogen selenide:NADP+ oxidoreductase (rxn11571), EC 1.8.1.-
   3 NADPH + 3 H+ + Selenite => 3 H2O + 3 NADP + Selenide  (cytosol)